One subsystem of Model Exported from COBRA Toolbox (emilpaulitz/PCM), a genome-scale metabolic model of an organism or community that the file does not name: 5 reactions and 2 genes.

1. chorismate hydroxymutase
   2 H+, proton + Chorismate => Isochorismate  (chloroplast)
   Genes: ATTsu_0_1G27480

2. chorismate hydroxymutase (reversible)
   Isochorismate => 2 H+, proton + Chorismate  (chloroplast)
   Genes: ATTsu_0_1G27480

3. chorismate hydroxymutase
   2 H+, proton + Chorismate => Isochorismate  (chloroplast)
   Genes: ATTsu_0_1G67190

4. chorismate hydroxymutase (reversible)
   Isochorismate => 2 H+, proton + Chorismate  (chloroplast)
   Genes: ATTsu_0_1G67190

5. Isochorismate transporter, precursor for SA production
   Isochorismate [chloroplast] => Isochorismate [cytosol]

Subsystem: Salicylic acid biosynthesis